Inositol phosphate metabolism in Blautia torques ERR1203943
Subsystem of AGORA2 Blautia torques ERR1203943, a genome-scale metabolic model of Blautia torques ERR1203943, version 2.01. It holds 4 reactions and 2 genes.

- H2O + 1D-myo-inositol 1-phosphate(2-) => myo-inositol + phosphate in the cytosol. Myo-Inositol 1-Phosphatase (EC 3.1.3.25), encoded by ERR1203943.contigs.RAST.CDS.2076.
- myo-inositol + NAD+ => 2-Inosose + H+ + NADH in the cytosol. inositol 2 dehydrogenase (EC 1.1.1.18), encoded by ERR1203943.contigs.RAST.CDS.2517.
- H2O + 1D-myo-inositol 3-phosphate(2-) => myo-inositol + phosphate in the cytosol. Myo-Inositol 3-Phosphatase (EC 3.1.3.25), encoded by ERR1203943.contigs.RAST.CDS.2076.
- H2O + 1D-myo-inositol 4-phosphate(2-) => myo-inositol + phosphate in the cytosol. Myo-Inositol 4-Phosphatase (EC 3.1.3.25), encoded by ERR1203943.contigs.RAST.CDS.2076.